One subsystem of 839.0 (lanl/friendlyNets), a genome-scale metabolic model of Xylanibacter ruminicola: 8 reactions and 8 genes.
The model file names no subsystems; reactions are grouped by the subsystem or pathway that their identifiers have in BiGG, VMH, KEGG or MetaCyc, so a group may be only a fragment of its pathway.

1. ATP:4-amino-5-hydroxymethyl-2-methylpyrimidine 5-phosphotransferase, EC 2.7.1.49
   Toxopyrimidine + ATP -> 4-Amino-5-phosphomethyl-2-methylpyrimidine + ADP + H+  (cytosol)
   Genes: QVJ81615.1 or QVJ82120.1

2. ATP:4-amino-2-methyl-5-phosphomethylpyrimidine phosphotransferase, EC 2.7.4.7
   ATP + H+ + 4-Amino-5-phosphomethyl-2-methylpyrimidine -> ADP + 4-Amino-2-methyl-5-diphosphomethylpyrimidine  (cytosol)
   Genes: QVJ81615.1 or QVJ82120.1

3. 2-methyl-4-amino-5-hydroxymethylpyrimidine-diphosphate:4-methyl-5-(2-phosphoethyl)-thiazole 2-methyl-4-aminopyridine-5-methenyltransferase, EC 2.5.1.3
   4-Methyl-5--2-phosphoethyl-thiazole + 4-Amino-2-methyl-5-diphosphomethylpyrimidine -> Thiamine phosphate + PPi  (cytosol)
   Genes: QVJ81621.1 or QVJ81387.1

4. ATP:thiamin-phosphate phosphotransferase, EC 2.7.4.16
   ATP + H+ + Thiamine phosphate -> ADP + TPP  (cytosol)
   Genes: QVJ81686.1

5. thiamine-phosphate diphosphorylase, EC 2.5.1.3
   2 H+ + 4-Amino-2-methyl-5-diphosphomethylpyrimidine + 2-(2-Carboxy-4-methylthiazol-5-yl)ethyl phosphate -> CO2 + PPi + Thiamine phosphate  (cytosol)
   Genes: QVJ81621.1 or QVJ81387.1

6. thiC (gene name), EC 4.1.99.17
   S-Adenosyl-L-methionine + AIR <-> CO + Formate + L-Methionine + H+ + 4-Amino-5-phosphomethyl-2-methylpyrimidine + 5'-Deoxyadenosine  (cytosol)
   Genes: QVJ81619.1

7. 1-Deoxy-D-xylulose-5-phosphate pyruvate-lyase (carboxylating), EC 2.2.1.7
   Pyruvate + H+ + Glyceraldehyde3-phosphate -> CO2 + 1-deoxy-D-xylulose5-phosphate  (cytosol)
   Genes: QVJ82025.1

8. 2-(2-carboxy-4-methylthiazol-5-yl)ethyl phosphate isomerase, EC 5.3.99.10
   (2R,5Z)-4-methyl-5-[2-(phosphonatooxy)ethylidene]-2,5-dihydro-1,3-thiazole-2-carboxylate -> 2-(2-Carboxy-4-methylthiazol-5-yl)ethyl phosphate  (cytosol)
   Genes: QVJ81616.1

Subsystem: Thiamine metabolism